Pathway: Sulfur cycle - Rhizobium hidalgonense
KEGG pathway rhid01320
Organism: Rhizobium hidalgonense (Prokaryotes > Bacteria > Alphaproteobacteria > Rhizobium)
The steps and any description are KEGG's general ones. This genome's genes are matched to them by orthology.
Class: Pathway map

Reactions:
* Sulfate => Adenylyl sulfate. ATP + Sulfate <=> Diphosphate + Adenylyl sulfate (R00529, EC 2.7.7.4). Catalysed by sulfate adenylyltransferase subunit 1: cysN (FFM81_015350); sulfate adenylyltransferase subunit 2: cysD (FFM81_015345).
* 3'-Phosphoadenylyl sulfate => Sulfite. Thioredoxin + 3'-Phosphoadenylyl sulfate <=> Thioredoxin disulfide + Sulfite + Adenosine 3',5'-bisphosphate (R02021, EC 1.8.4.8). Catalysed by phosphoadenosine phosphosulfate reductase: FFM81_015340.
* Sulfite => Hydrogen sulfide. Hydrogen sulfide + 3 NADP+ + 3 H2O <=> Sulfite + 3 NADPH + 3 H+ (R00858, EC 1.8.1.2). Catalysed by sulfite reductase (NADPH) hemoprotein beta-component: FFM81_011220.
* Hydrogen sulfide => L-Cysteine. O-Acetyl-L-serine + Hydrogen sulfide <=> L-Cysteine + Acetate (R00897, EC 2.5.1.47). Catalysed by cysteine synthase: FFM81_012180, cysK (FFM81_019435).

Modules complete in this genome:
* Cysteine biosynthesis, serine => cysteine (M00021)
